One subsystem of Gut microbiome atlas model msp_1523, a genome-scale metabolic model of Desulfovibrio sp. Dsv1 (metagenomic species pangenome msp_1523): 5 reactions.
The model file names no subsystems; reactions are grouped by the subsystem or pathway that their identifiers have in BiGG, VMH, KEGG or MetaCyc, so a group may be only a fragment of its pathway.

1. GDPmannose 4,6-hydro-lyase, EC 4.2.1.47
   GDP-mannose => H2O + GDP-4-dehydro-D-rhamnose  (cytosol)

2. D-Fructose 1-phosphate D-glyceraldehyde-3-phosphate-lyase, EC 4.1.2.13
   D-fructose-1-phosphate => Glycerone-phosphate + D-Glyceraldehyde  (cytosol)

3. Protein-N(pai)-phosphohistidine:sugar N(pai)-phosphotransferase, EC 2.7.1.69
   H+ + D-Mannose + Protein N-pros-phosphohistidine => D-mannose-6-phosphate + Protein histidine  (cytosol)

4. D-Mannose 6-phosphate 1,6-phosphomutase, EC 5.4.2.8
   D-mannose-6-phosphate <=> D-Mannose1-phosphate  (cytosol)

5. Protein-N(pai)-phosphohistidine:sugar N(pai)-phosphotransferase, EC 2.7.1.69
   H+ + Sorbitol + Protein N-pros-phosphohistidine => Sorbitol 6-phosphate + Protein histidine  (cytosol)

Subsystem: Fructose and mannose metabolism